Cardiolipin Biosynthesis CL(22:6(4Z,7Z,10Z,13Z,16Z,19Z)/18:4(6Z,9Z,12Z,15Z)/20:2(11Z,14Z)/22:5(7Z,10Z,13Z,16Z,19Z)) (SMP0245136)

Organism: Homo sapiens
Category: Metabolite Pathway / Metabolic

Description:
Cardiolipin (CL) is an important component of the inner mitochondrial membrane where it constitutes about 20% of the total lipid composition. It is essential for the optimal function of numerous enzymes that are involved in mitochondrial energy metabolism (Wikipedia). Cardiolipin biosynthesis occurs mainly in the mitochondria, but there also exists an alternative synthesis route for CDP-diacylglycerol that takes place in the endoplasmic reticulum. This second route may supplement this pathway. All membrane-localized enzymes are coloured dark green in the image. First, dihydroxyacetone phosphate (or glycerone phosphate) from glycolysis is used by the cytosolic enzyme glycerol-3-phosphate dehydrogenase [NAD(+)] to synthesize sn-glycerol 3-phosphate. Second, the mitochondrial outer membrane enzyme glycerol-3-phosphate acyltransferase esterifies an acyl-group to the sn-1 position of sn-glycerol 3-phosphate to form 1-acyl-sn-glycerol 3-phosphate (lysophosphatidic acid or LPA). Third, the enzyme 1-acyl-sn-glycerol-3-phosphate acyltransferase converts LPA into phosphatidic acid (PA or 1,2-diacyl-sn-glycerol 3-phosphate) by esterifying an acyl-group to the sn-2 position of the glycerol backbone. PA is then transferred to the inner mitochondrial membrane to continue cardiolipin synthesis. Fourth, magnesium-dependent phosphatidate cytidylyltransferase catalyzes the conversion of PA into CDP-diacylglycerol. Fifth, CDP-diacylglycerol--glycerol-3-phosphate 3-phosphatidyltransferase synthesizes phosphatidylglycerophosphate (PGP). Sixth, phosphatidylglycerophosphatase and protein-tyrosine phosphatase dephosphorylates PGP to form phosphatidylglycerol (PG). Last, cardiolipin synthase catalyzes the synthesis of cardiolipin by transferring a phosphatidyl group from a second CDP-diacylglycerol to PG. It requires a divalent metal cation cofactor.

Proteins:
Glycerol-3-phosphate dehydrogenase [NAD(+)], cytoplasmic (GPD1, P21695); 1-Acyl-sn-glycerol-3-phosphate acyltransferase epsilon (AGPAT5, Q9NUQ2); Phosphatidate cytidylyltransferase 2 (CDS2, O95674); CDP-diacylglycerol--glycerol-3-phosphate 3-phosphatidyltransferase, mitochondrial (PGS1, Q32NB8); Phosphatidylglycerophosphatase and protein-tyrosine phosphatase 1 (PTPMT1, Q8WUK0); Cardiolipin synthase (CRLS1, Q9UJA2); Glycerol-3-phosphate acyltransferase

Genes in the diagram:
GPAM

Metabolites:
Coenzyme A; Cytidine monophosphate; Cytidine triphosphate; Dihydroxyacetone phosphate; Docosahexaenoyl-CoA; Glycerol 3-phosphate; Hydrogen Ion; LysoPA(22:6(4Z,7Z,10Z,13Z,16Z,19Z)/0:0); NAD; NADH; PA(22:6(4Z,7Z,10Z,13Z,16Z,19Z)/18:4(6Z,9Z,12Z,15Z)); PG(16:0/16:0); Phosphate; Pyrophosphate; Stearidonoyl-CoA; Water

Reactions among these elements:
1. Dihydroxyacetone phosphate + NADH => Glycerol 3-phosphate + NAD; catalyst: Glycerol-3-phosphate dehydrogenase [NAD(+)], cytoplasmic (GPD1)
2. Docosahexaenoyl-CoA + Glycerol 3-phosphate => Coenzyme A + LysoPA(22:6(4Z,7Z,10Z,13Z,16Z,19Z)/0:0); catalyst: Glycerol-3-phosphate acyltransferase (GPAM)

References:
PMID 16678169, PMID 21173190, PMID 22409430, PMID 18238778, PMID 16460752, PMID 24549054, PMID 7772607, PMID 14702039, PMID 17974005